Organism: Bos taurus
Category: Metabolic

## Description
A triglyceride (TG, triacylglycerol, TAG, or triacylglyceride) is an ester derived from glycerol and three fatty acids. Triglycerides are the main constituents of body fat in humans and other animals, as well as vegetable fat. They are also present in the blood to enable the bidirectional transference of adipose fat and blood glucose from the liver, and are a major component of human skin oils (Wikipedia). De novo biosynthesis of triglycerides is also known as the phosphatidic acid pathway, and it is mainly associated with the liver and adipose tissue. All membrane-localized enzymes are coloured dark green in the image. First, dihydroxyacetone phosphate (or glycerone phosphate) from glycolysis is used by the cytosolic enzyme glycerol-3-phosphate dehydrogenase [NAD(+)] to synthesize sn-glycerol 3-phosphate. Second, the mitochondrial outer membrane enzyme glycerol-3-phosphate acyltransferase esterifies an acyl-group to the sn-1 position of sn-glycerol 3-phosphate to form 1-acyl-sn-glycerol 3-phosphate (lysophosphatidic acid or LPA). The next three steps are localized to the endoplasmic reticulum membrane. The enzyme 1-acyl-sn-glycerol-3-phosphate acyltransferase converts LPA into phosphatidic acid (1,2-diacyl-sn-glycerol 3-phosphate) by esterifying an acyl-group to the sn-2 position of the glycerol backbone. Next, magnesium-dependent phosphatidate phosphatase catalyzes the conversion of phosphatidic acid into diacylglycerol. Last, the enzyme diacylglycerol O-acyltransferase synthesizes triacylglycerol from diacylglycerol and a fatty acyl-CoA.

## Reactions
1. NADH + Dihydroxyacetone phosphate + Hydrogen Ion => NAD + Glycerol 3-phosphate; catalyst: Glycerol-3-phosphate dehydrogenase [NAD(+)], cytoplasmic (GPD1)
2. Isoheneicosanoyl-CoA + Glycerol 3-phosphate => Coenzyme A + LPA(i-21:0/0:0); catalyst: Dihydroxyacetone phosphate acyltransferase (GNPAT)
3. Transport: LPA(i-21:0/0:0) [Mitochondrial Outer Membrane] => LPA(i-21:0/0:0) [Endoplasmic Reticulum Membrane]
4. Isododecanoyl-CoA + LPA(i-21:0/0:0) => Coenzyme A + PA(i-21:0/i-12:0); catalyst: 1-acyl-sn-glycerol-3-phosphate acyltransferase alpha (AGPAT1)
5. Water + PA(i-21:0/i-12:0) => DG(i-21:0/i-12:0/0:0) + Phosphate; catalyst: Lipin 1 (LPIN1)
6. DG(i-21:0/i-12:0/0:0) + Isotridecanoyl-CoA => Coenzyme A + TG(i-21:0/i-12:0/i-13:0); catalyst: Diacylglycerol O-acyltransferase 1 (DGAT1)

## Linked pathways
Glycolysis via Dihydroxyacetone phosphate

## Proteins
Glycerol-3-phosphate dehydrogenase [NAD(+)], cytoplasmic (GPD1, Q5EA88); Dihydroxyacetone phosphate acyltransferase (GNPAT, A4IF87); Lipin 1 (LPIN1, E1BPE8); Diacylglycerol O-acyltransferase 1 (DGAT1, Q8MK44); 1-acyl-sn-glycerol-3-phosphate acyltransferase alpha (AGPAT1, Q95JH2)

## Metabolites
Coenzyme A; DG(i-21:0/i-12:0/0:0); Dihydroxyacetone phosphate; Glycerol 3-phosphate; Hydrogen Ion; Isododecanoyl-CoA; Isoheneicosanoyl-CoA; Isotridecanoyl-CoA; LPA(i-21:0/0:0); NAD; NADH; PA(i-21:0/i-12:0); Phosphate; TG(i-21:0/i-12:0/i-13:0); Water

Pathway: De Novo Triacylglycerol Biosynthesis TG(i-21:0/i-12:0/i-13:0) (SMP0111422, PW112465)